Purine catabolism in Acinetobacter baumannii AB 2007 16 27 01
Subsystem of AGORA2 Acinetobacter baumannii AB 2007 16 27 01, a genome-scale metabolic model of Acinetobacter baumannii AB 2007 16 27 01, version 2.01. It holds 13 reactions and 13 genes.

1. 5aizc decarboxylase, EC 4.1.1.21
   5-amino-1-(5-phospho-D-ribosyl)imidazole-4-carboxylate + H+ → 5-amino-1-(5-phospho-D-ribosyl)imidazole + CO2  (cytosol)
   Genes: (B750_RS0108650 and B750_RS0108655) or B750_RS0108650 or B750_RS0108655

2. Adenosine Deaminase, EC 3.5.4.4
   Adenosine + H2O + H+ → Inosine + Ammonium  (cytosol)
   Genes: B750_RS0107370 or B750_RS0111640

3. Purine-Nucleoside Phosphorylase (Inosine), EC 2.4.2.1, 2.4.2.15
   Inosine + phosphate ⇌ Hypoxanthine + alpha-D-Ribose 1-phosphate  (cytosol)
   Genes: B750_RS0117635

4. Purine-Nucleoside Phosphorylase (Deoxyinosine), EC 2.4.2.1, 2.4.2.4
   Deoxyinosine + phosphate ⇌ 2-Deoxy-D-ribose 1-phosphate + Hypoxanthine  (cytosol)
   Genes: B750_RS0117635

5. Purine-Nucleoside Phosphorylase (Deoxyadenosine), EC 2.4.2.1
   2-deoxyadenosine + phosphate ⇌ 2-Deoxy-D-ribose 1-phosphate + Adenine  (cytosol)
   Genes: B750_RS0117635

6. Purine-Nucleoside Phosphorylase (Deoxyguanosine), EC 2.4.2.1, 2.4.2.4
   Deoxyguanosine + phosphate ⇌ 2-Deoxy-D-ribose 1-phosphate + Guanine  (cytosol)
   Genes: B750_RS0117635

7. Guanine Deaminase, EC 3.5.4.3
   Guanine + H2O + H+ → Ammonium + Xanthine  (cytosol)
   Genes: B750_RS0108700

8. xanthine phosphoribosyltransferase, EC 2.4.2.22, 2.4.2.8
   5-Phospho-alpha-D-ribose 1-diphosphate + Xanthine → Diphosphate + Xanthosine 5-phosphate  (cytosol)
   Genes: B750_RS0108710 or B750_RS0106630

9. Xanthine:NAD+ Oxidoreductase, EC 1.17.1.4
   H2O + NAD+ + Xanthine → H+ + NADH + Urate  (cytosol)
   Genes: B750_RS0108870 and B750_RS0108865 and B750_RS0108870

10. Purine-Nucleoside Phosphorylase (Guanosine), EC 2.4.2.1, 2.4.2.15
   Guanosine + phosphate ⇌ Guanine + alpha-D-Ribose 1-phosphate  (cytosol)
   Genes: B750_RS0117635

11. Allantoate amidinohydrolase, EC 3.5.3.4
   allantoate + H2O ⇌ (-)-Ureidoglycolate + Urea  (cytosol)
   Genes: B750_RS0117260

12. (S)(+)-Allantoin racemase
   Allantoin ⇌ (R)-Allantoin  (cytosol)
   Genes: B750_RS0102125

13. 5-Nucleotidase (IMP), EC 3.1.3.5, 3.1.3.99
   H2O + IMP → Inosine + phosphate  (cytosol)
   Genes: B750_RS0104310

Genes: B750_RS0108650, B750_RS0108655, B750_RS0107370, B750_RS0111640, B750_RS0117260, B750_RS0102125, B750_RS0108700, B750_RS0104310, B750_RS0117635, B750_RS0108710, B750_RS0106630, B750_RS0108870, B750_RS0108865